lane122s000538_bin.1.p (franciscozorrilla/soil_auxo): Glycerolipid metabolism
Organism: an organism or community that the file does not name
3 reactions and 4 genes.
The model file names no subsystems; reactions are grouped by the subsystem or pathway that their identifiers have in BiGG, VMH, KEGG or MetaCyc, so a group may be only a fragment of its pathway.

1. Alcohol dehydrogenase  glycerol  NADP, EC 1.1.1.2, 1.1.1.21, 1.1.1.372, 1.1.1.72
   D-Glyceraldehyde + H+ + NADPH <=> Glycerol + NADP+  (cytosol)
   Genes: NODE_4_length_420263_cov_110_435583_369 or NODE_5_length_388654_cov_122_956783_129
   Rhea 23592, 23593; KEGG R01041; MetaNetX MNXR95711

2. Dihydroxyacetone kinase, EC 2.7.1.29
   ATP + Dihydroxyacetone => ADP + Dihydroxyacetone phosphate + H+  (cytosol)
   Genes: NODE_4_length_420263_cov_110_435583_249
   Rhea 15773, 15774; KEGG R01011; MetaNetX MNXR97361

3. D-Glyceraldehyde dehydrogenase, EC 1.2.1.3
   D-Glyceraldehyde + H2O + NAD+ => (R)-Glycerate + 2 H+ + NADH  (cytosol)
   Genes: NODE_9_length_282173_cov_124_103557_128
   Rhea 30783, 30784; KEGG R01752; MetaNetX MNXR100310